Threonine and Lysine Metabolism in Fervidobacterium thailandensis FC2004
Subsystem of EMBL GEMs Fervidobacterium thailandensis FC2004, a genome-scale metabolic model of Fervidobacterium thailandensis FC2004. It holds 12 reactions and 10 genes.
The model file names no subsystems; reactions are grouped by the subsystem or pathway that their identifiers have in BiGG, VMH, KEGG or MetaCyc, so a group may be only a fragment of its pathway.

- L-Aspartate + ATP ⇌ 4-Phospho-L-aspartate + ADP in the cytosol. Aspartate kinase (EC 2.7.2.4), encoded by WP_069293111.1 or WP_083996634.1.
- L-Aspartate 4-semialdehyde + Nicotinamide adenine dinucleotide phosphate + Phosphate ⇌ 4-Phospho-L-aspartate + H+ + Nicotinamide adenine dinucleotide phosphate - reduced in the cytosol. Aspartate-semialdehyde dehydrogenase (EC 1.2.1.11), encoded by WP_069293109.1.
- L-Homoserine + Nicotinamide adenine dinucleotide phosphate ⇌ L-Aspartate 4-semialdehyde + H+ + Nicotinamide adenine dinucleotide phosphate - reduced in the cytosol. Homoserine dehydrogenase (NADPH) (EC 1.1.1.3), encoded by WP_083996634.1.
- L-Aspartate 4-semialdehyde + Pyruvate → 2,3-Dihydrodipicolinate + H+ + 2 H2O in the cytosol. Dihydrodipicolinate synthase, encoded by WP_069293180.1.
- 2,3-Dihydrodipicolinate + H+ + Nicotinamide adenine dinucleotide phosphate - reduced → Nicotinamide adenine dinucleotide phosphate + 2,3,4,5-Tetrahydrodipicolinate in the cytosol. Dihydrodipicolinate reductase (NADPH) (EC 1.3.1.26), encoded by WP_069292503.1.
- H2O + Succinyl-CoA + 2,3,4,5-Tetrahydrodipicolinate → Coenzyme A + N-Succinyl-2-L-amino-6-oxoheptanedioate in the cytosol. Tetrahydrodipicolinate succinylase (EC 2.3.1.117), no gene assigned.
- 2-Oxoglutarate + N-Succinyl-LL-2,6-diaminoheptanedioate ⇌ L-Glutamate + N-Succinyl-2-L-amino-6-oxoheptanedioate in the cytosol. Succinyldiaminopimelate transaminase (EC 2.6.1.17), encoded by WP_069293112.1.
- ATP + L-Homoserine → ADP + H+ + O-Phospho-L-homoserine in the cytosol. Homoserine kinase (EC 2.7.1.39), no gene assigned.
- H2O + O-Phospho-L-homoserine → Phosphate + L-Threonine in the cytosol. Threonine synthase (EC 4.2.3.1), encoded by WP_069292505.1.
- H2O + N-Succinyl-LL-2,6-diaminoheptanedioate → LL-2,6-Diaminoheptanedioate + Succinate in the cytosol. Succinyl-diaminopimelate desuccinylase (EC 3.5.1.18), encoded by WP_069292270.1.
- LL-2,6-Diaminoheptanedioate ⇌ Meso-2,6-Diaminoheptanedioate in the cytosol. Diaminopimelate epimerase (EC 5.1.1.7), encoded by WP_083996624.1.
- Meso-2,6-Diaminoheptanedioate + H+ → CO2 + L-Lysine in the cytosol. Diaminopimelate decarboxylase (EC 4.1.1.20), encoded by WP_069293825.1.